A KEGG organism pathway
Organism: Rhodococcus sp. 21391 (Prokaryotes > Bacteria > Actinomycetota > Rhodococcus)
The steps and any description are KEGG's general ones. This genome's genes are matched to them by orthology.
Only part of this genome's gene assignments is listed here.

## Reaction sequence 1 (genes listed for only part of it)
Step 1: Sulfate <=> Adenylyl sulfate. ATP + Sulfate <=> Diphosphate + Adenylyl sulfate (R00529, EC 2.7.7.4). Catalysed by bifunctional enzyme CysN/CysC: cysC (GO592_06710).
Step 2: Adenylyl sulfate => 3'-Phosphoadenylyl sulfate. ATP + Adenylyl sulfate <=> ADP + 3'-Phosphoadenylyl sulfate (R00509, EC 2.7.1.25). Catalysed by bifunctional enzyme CysN/CysC: cysC.
Step 3: 3'-Phosphoadenylyl sulfate => Sulfite. Reaction R02021.
Step 4: Sulfite <=> Hydrogen sulfide. Reaction R00858 or R00859.

## Further reactions
* 3'-Phosphoadenylyl sulfate => Adenylyl sulfate. 3'-Phosphoadenylyl sulfate + H2O <=> Adenylyl sulfate + Orthophosphate (R00508, EC 3.1.3.7). Catalysed by 3'(2'), 5'-bisphosphate nucleotidase: GO592_06715.
* Methanethiol => Dimethyl sulfide. S-Adenosyl-L-methionine + Methanethiol <=> S-Adenosyl-L-homocysteine + Dimethyl sulfide (R11546, EC 2.1.1.334). Catalysed by methanethiol S-methyltransferase: GO592_06045.
* Dimethyl sulfone => Methanesulfonic acid. Dimethyl sulfone + 2 Reduced FMN + 2 Oxygen <=> Methanesulfonic acid + Formaldehyde + 2 FMN + 2 H2O (R10203, EC 1.14.14.35). Catalysed by dimethylsulfone monooxygenase: sfnG (GO592_02295).

## Other genes on the map
* cysT (GO592_07955): sulfate/thiosulfate transport system permease protein [K02046]

The pathway described above: Sulfur metabolism - Rhodococcus sp. 21391
KEGG pathway rhzq00920
Class: Metabolism > Energy metabolism

Sulfur is an essential element for life and the metabolism of organic sulfur compounds plays an important role in the global sulfur cycle. Sulfur occurs in various oxidation states ranging from +6 in sulfate to -2 in sulfide (H2S). Sulfate reduction can occur in both an energy consuming assimilatory pathway and an energy producing dissimilatory pathway. The assimilatory pathway, which is found in a wide range of organisms, produces reduced sulfur compounds for the biosynthesis of S-containing amino acids and does not lead to direct excretion of sulfide. In the dissimilatory pathway, which is restricted to obligatory anaerobic bacterial and archaeal lineages, sulfate (or sulfur) is the terminal electron acceptor of the respiratory chain producing large quantities of inorganic sulfide. Both pathways start from the activation of sulfate by reaction with ATP to form adenylyl sulfate (APS). In the assimilatory pathway APS is converted to 3'-phosphoadenylyl sulfate (PAPS) and then reduced to sulfite, and sulfite is further reduced to sulfide by the assimilatory sulfite reductase. In the dissimilatory pathway APS is directly reduced to sulfite, and sulfite is further reduced to sulfide by the dissimilatory sulfite reductase. The capacity for oxidation of sulfur is quite widespread among bacteria and archaea, comprising phototrophs and chemolithoautotrophs. The SOX (sulfur-oxidation) system is a well-known sulfur oxidation pathway and is found in both photosynthetic and non-photosynthetic sulfur-oxidizing bacteria. Green sulfur bacteria and purple sulfur bacteria carry out anoxygenic photosynthesis with reduced sulfur compounds such as sulfide and elemental sulfur, as well as thiosulfate (in some species with the SOX system), as the electron donor for photoautotrophic growth. In some chemolithoautotrophic sulfur oxidizers (such as Thiobacillus denitrificans), it has been suggested that dissimilatory sulfur reduction enzymes operate in the reverse direction, forming a sulfur oxidation pathway from sulfite to APS and then to sulfate.

## Modules complete in this genome
* Assimilatory sulfate reduction, sulfate => H2S (M00176)
